Pathway: Sulfur cycle - Blastochloris tepida
KEGG pathway blag01320
Organism: Blastochloris tepida (Prokaryotes > Bacteria > Alphaproteobacteria > Blastochloris)
Genes are placed on KEGG's reference pathway by orthology. The organism may not use every step.
Class: Pathway map

## Assimilatory sulfate reduction, sulfate => H2S (module M00176, partly present)
1. Sulfate => Adenylyl sulfate. ATP + Sulfate <=> Diphosphate + Adenylyl sulfate (R00529, EC 2.7.7.4). Catalysed by bifunctional enzyme CysN/CysC: BLTE_21340; sulfate adenylyltransferase subunit 2: cysD_2 (BLTE_21350).
2. Adenylyl sulfate => 3'-Phosphoadenylyl sulfate. ATP + Adenylyl sulfate <=> ADP + 3'-Phosphoadenylyl sulfate (R00509, EC 2.7.1.25). Catalysed by bifunctional enzyme CysN/CysC: BLTE_21340.
3. 3'-Phosphoadenylyl sulfate => Sulfite. Thioredoxin + 3'-Phosphoadenylyl sulfate <=> Thioredoxin disulfide + Sulfite + Adenosine 3',5'-bisphosphate (R02021, EC 1.8.4.8). Catalysed by phosphoadenosine phosphosulfate reductase: cysH (BLTE_21370).
4. Sulfite => Hydrogen sulfide. Hydrogen sulfide + 3 NADP+ + 3 H2O <=> Sulfite + 3 NADPH + 3 H+ (R00858, EC 1.8.1.2). Catalysed by sulfite reductase (NADPH) hemoprotein beta-component: cysI (BLTE_21380).

## Dissimilatory sulfate reduction, sulfate => H2S (module M00596, partly present)
1. Sulfate => Adenylyl sulfate. Reaction R00529 (BLTE_21340, cysD_2), as in step 1 of module M00176.
2. Adenylyl sulfate => Sulfite. Reaction R08553. No gene is listed for this step.
3. Sulfite => Protein-trisulfide. Protein-trisulfide + NAD+ + 3 H2O <=> Protein dithiol + Sulfite + NADH + H+ (R00861, EC 1.8.1.22). Catalysed by dissimilatory sulfite reductase alpha subunit: dsrA-2 (BLTE_30840); dissimilatory sulfite reductase beta subunit: dsrB-1 (BLTE_30830); dissimilatory sulfite reductase flavoprotein subunit: BLTE_30760.
4. Protein-trisulfide => Hydrogen sulfide. Hydrogen sulfide + Protein dithiol + 2 p-Benzoquinone <=> Protein-trisulfide + 2 Hydroquinone (R13227, EC 1.8.5.10). Catalysed by [DsrC]-trisulfide reductase subunit M: BLTE_30780; [DsrC]-trisulfide reductase subunit K: BLTE_30770; [DsrC]-trisulfide reductase subunit J: BLTE_30750; [DsrC]-trisulfide reductase subunit O: BLTE_30740; [DsrC]-trisulfide reductase subunit P: BLTE_30730.

## Further reactions
  Thiosulfate => Sulfate. Thiosulfate + 5 H2O + 8 Ferricytochrome c <=> 2 Sulfate + 8 Ferrocytochrome c + 10 H+ (R10151). Catalysed by L-cysteine S-thiosulfotransferase: BLTE_06800; L-cysteine S-thiosulfotransferase: BLTE_06790; S-sulfosulfanyl-L-cysteine sulfohydrolase: soxB (BLTE_06830); sulfane dehydrogenase subunit SoxC: soxC (BLTE_06840); sulfur-oxidizing protein SoxY: soxY (BLTE_06810), BLTE_08540; sulfur-oxidizing protein SoxZ: soxZ (BLTE_06820), BLTE_08530; S-disulfanyl-L-cysteine oxidoreductase SoxD: soxD (BLTE_06850).
  Hydrogen sulfide => Sulfur. Hydrogen sulfide + 2 Ferricytochrome c <=> Sulfur + 2 Ferrocytochrome c + 2 H+ (R09499, EC 1.8.2.3). Catalysed by sulfide dehydrogenase [flavocytochrome c] flavoprotein chain: fccB-2_1 (BLTE_06870), BLTE_06880, fccB-2_2 (BLTE_08550); cytochrome subunit of sulfide dehydrogenase: fccA (BLTE_08560).
  Hydrogen sulfide => L-Cysteine. O-Acetyl-L-serine + Hydrogen sulfide <=> L-Cysteine + Acetate (R00897, EC 2.5.1.47). Catalysed by cysteine synthase: cysK2 (BLTE_08620), cysK (BLTE_31820).

## Modules complete in this genome
  Cysteine biosynthesis, serine => cysteine (M00021)
  Sulfur oxidation, SOX system, thiosulfate => sulfate (M00595)
  Sulfide oxidation, sulfide => sulfur (M00985)
